Alternate Carbon Metabolism in an organism or community that the file does not name
Subsystem of ModelinRefCondition_pgp183_6_9_12_c (bgoli/cbmpy-dev), a genome-scale metabolic model of an organism or community that the file does not name. It holds 19 reactions.
The model file names no subsystems; reactions are grouped by the subsystem or pathway that their identifiers have in BiGG, VMH, KEGG or MetaCyc, so a group may be only a fragment of its pathway.

reaction | equation | compartment | EC | gene rule | PMID
UGLT: UDPglucose--hexose-1-phosphate uridylyltransferase | alpha-D-Galactose 1-phosphate + UDPglucose ⇌ UDPgalactose + D-Glucose 1-phosphate | cytosol | 2.7.7.12 | - | -
PGMT: phosphoglucomutase | D-Glucose 1-phosphate ⇌ D-Glucose 6-phosphate | cytosol | 5.4.2.2, 5.4.2.5, 5.4.2.8 | - | -
UDPG4E: UDPglucose 4-epimerase | UDPglucose ⇌ UDPgalactose | cytosol | 5.1.3.2 | - | -
LCARS: lacaldehyde reductase (S-propane-1,2-diol forming) | H+ + NADH + L-Lactaldehyde ⇌ NAD+ + (S)-Propane-1,2-diol | cytosol | 1.1.1.77 | - | -
HEX7: D-fructokinase // D-fructose(D-mannose)kinase // fructokinase // fructokinase (phosphorylating) | ATP + D-Fructose → ADP + H+ + D-Fructose 6-phosphate | cytosol | 2.7.1.1, 2.7.1.4 | - | -
MAN6PI: mannose-6-phosphate isomerase | D-Mannose 6-phosphate ⇌ D-Fructose 6-phosphate | cytosol | 5.3.1.8 | - | -
PPM: phosphopentomutase | alpha-D-Ribose 1-phosphate ⇌ alpha-D-Ribose 5-phosphate | cytosol | 5.4.2, 5.4.2.2, 5.4.2.7 | - | -
PGLYCP: Phosphoglycolate phosphatase | H2O + 2-Phosphoglycolate → Phosphate + Glycolate | cytosol | 3.1.3.18 | - | -
PMANM: phosphomannomutase | D-Mannose 1-phosphate ⇌ D-Mannose 6-phosphate | cytosol | 5.4.2.8 | - | -
DRBK: Deoxyribokinase | ATP + Deoxyribose → ADP + H+ + 2-Deoxy-D-ribose 5-phosphate | cytosol | 2.7.1.15 | - | -
DRPA: deoxyribose-phosphate aldolase | 2-Deoxy-D-ribose 5-phosphate → Acetaldehyde + Glyceraldehyde 3-phosphate | cytosol | 4.1.2.4 | - | -
ALCD19: alcohol dehydrogenase (glycerol) | H+ + NADH + D-Glyceraldehyde ⇌ NAD+ + Glycerol | cytosol | 1.1.1.21, 1.1.1.72 | - | -
GLYCDx: Glycerol dehydrogenase | NAD+ + Glycerol → H+ + NADH + Dihydroxyacetone | cytosol | 1.1.1.6 | - | -
GLYK: glycerol kinase | ATP + Glycerol → ADP + H+ + Glycerol 3-phosphate | cytosol | 2.7.1.30 | - | -
G3PD2: glycerol-3-phosphate dehydrogenase (NAD) | NAD+ + Glycerol 3-phosphate ⇌ H+ + NADH + Dihydroxyacetone phosphate | cytosol | 1.1.1.94 | - | -
PFK_2: Phosphofructokinase (2) | ATP + D-Tagatose 6-phosphate → ADP + H+ + D-Tagatose 1,6-biphosphate | cytosol | 2.7.1.11, 2.7.1.144, 2.7.1.56 | - | -
CYTDH: Cytidine hydrolase | H2O + Cytidine → Cytosine + D-Ribose | cytosol | 3.2.2.3, 3.2.2.8 | - | -
RBK: ribokinase | ATP + D-Ribose → ADP + H+ + alpha-D-Ribose 5-phosphate | cytosol | 2.7.1.15 | - | -
TRSARr: tartronate semialdehyde reductase | H+ + NADH + 2-Hydroxy-3-oxopropanoate ⇌ NAD+ + (R)-Glycerate | cytosol | 1.1.1, 1.1.1.60 | - | -